Generated by homology with MetaCyc database (JunGeng/Microbiota-D3): all-trans-farnesol biosynthesis
Organism: Limosilactobacillus fermentum IFO 3956
3 reactions and 2 genes.

reaction | equation | compartment | EC | gene rule | PMID
IPPISOM-RXN: isopentenyl-diphosphate Delta-isomerase;isopentenyl-diphosphate delta-isomerase;isopentenyl diphosphate isomerase;isopentenyl pyrophosphate isomerase;IPP isomerase | isopentenyl diphosphate <=> dimethylallyl diphosphate | system | 5.3.3.2 | fni [WP_003683262.1] | -
GPPSYN-RXN: geranyl pyrophosphate synthase;dimethylallyltransferase;geranylpyrophosphate synthase;geranyl diphosphate synthase;dimethylallyltranstransferase | dimethylallyl diphosphate + isopentenyl diphosphate => geranyl diphosphate + diphosphate | system | 2.5.1.1 | FA028_RS04825 [WP_003683815.1] | -
FPPSYN-RXN: farnesyl diphosphate synthase;omega,E,E-farnesyl diphosphate synthase;farnesyl pyrophosphate synthase | isopentenyl diphosphate + geranyl diphosphate => (2E,6E)-farnesyl diphosphate + diphosphate | system | 2.5.1.10 | FA028_RS04825 [WP_003683815.1] | -

Genes: fni, FA028_RS04825